Reactions with no subsystem in an organism or community that the file does not name (part 8 of 15)
Subsystem of gmx (ericamanga/SoybeanSeedModel), a genome-scale metabolic model of an organism or community that the file does not name. It holds 2619 reactions and 6079 genes.

- UDP-alpha;-D-glucose + solasodine -> H+ + UDP + solasodine 3-O-beta;-D-glucopyranoside in the cytosol. RXN-12123, encoded by GLYMA.10G224000 or GLYMA.02G081000 or GLYMA.20G167900 or GLYMA.17G119100.
- UDP-alpha;-D-glucose + cholesterol -> H+ + UDP + cholesteryl-beta;-D-glucoside in the cytosol. RXN-12127, encoded by GLYMA.18G239800 or GLYMA.03G083100 or GLYMA.18G149700 or GLYMA.08G184700.
- UDP-alpha;-D-glucose + 4-tyrosol -> H+ + UDP + salidroside in the cytosol. RXN-12370, encoded by GLYMA.02G104600 or GLYMA.02G105000.
- UDP-alpha;-D-glucose + 2-deoxystreptamine -> H+ + UDP + 2'-deamino-2'-hydroxyparomamine in the cytosol. RXN-13121, encoded by GLYMA.13G339400.
- UDP-alpha;-D-glucose + daphnetin -> H+ + UDP + 3-O-beta;-D-glucosyl-daphnetin in the cytosol. flavonol 3-O-glucosyltransferase, encoded by GLYMA.09G082900 or GLYMA.02G309800.
- UDP-alpha;-D-glucose + steviol -> H+ + UDP + steviolmonoside in the cytosol. steviol UDP glucosyltransferase, encoded by GLYMA.14G198600 or GLYMA.18G057800.
- UDP-alpha;-D-glucose + steviolmonoside -> H+ + UDP + rubusoside in the cytosol. steviolmonoside 19-O-UDP glucosyltransferase, encoded by GLYMA.09G245900 or GLYMA.16G158100 or GLYMA.18G247000.
- UDP-alpha;-D-glucose + rubusoside -> H+ + UDP + stevioside in the cytosol. rubusoside 2'-O-UDP glucosyltransferase, no gene assigned.
- UDP-alpha;-D-glucose + stevioside -> H+ + UDP + rebaudioside A in the cytosol. stevioside 3'-O-UDP glucosyltransferase, no gene assigned.
- UDP-alpha;-D-glucose + steviolmonoside -> H+ + UDP + steviolbioside in the cytosol. steviolmonoside 2'-O-UDP glucosyltransferase, no gene assigned.
- UDP-alpha;-D-glucose + steviolbioside -> H+ + UDP + stevioside in the cytosol. steviolbioside 19-O-UDP glucosyltransferase, encoded by GLYMA.09G245900 or GLYMA.16G158100 or GLYMA.18G247000.
- UDP-alpha;-D-glucose + steviolbioside -> H+ + UDP + rebaudioside B in the cytosol. steviolbioside 3'-O-UDP glucosyltransferase, no gene assigned.
- UDP-alpha;-D-glucose + rebaudioside B -> H+ + UDP + rebaudioside A in the cytosol. bebaudioside B 19-O-UDP glucosyltransferase, encoded by GLYMA.09G245900 or GLYMA.16G158100 or GLYMA.18G247000.
- UDP-alpha;-D-glucose + steviol -> H+ + UDP + 19-O-beta;-glucopyranosyl-steviol in the cytosol. steviol 19-O-UDP glucosyltransferase, encoded by GLYMA.09G245900 or GLYMA.16G158100 or GLYMA.18G247000.
- UDP-alpha;-D-glucose + 19-O-beta;-glucopyranosyl-steviol -> H+ + UDP + rubusoside in the cytosol. 19-O-beta;-glucopyranosyl steviol 13-O-glucosyltransferase, encoded by GLYMA.14G198600 or GLYMA.18G057800.
- UDP-alpha;-D-glucose + curcumin 4'-O-beta;-D-gentiobioside -> H+ + UDP + curcumin 4'-O-beta;-D-gentiotrioside in the cytosol. curcumin 4'-O-beta;-D-gentiobioside 1,6-glucosyltransferase, no gene assigned.
- UDP-alpha;-D-glucose + curcumin 4'-O-beta;-D-gentiotrioside -> H+ + UDP + curcumin 4'-O-beta;-D-gentiotetraside in the cytosol. curcumin 4'-O-beta;-D-gentiotrioside 1,6-glucosyltransferase, no gene assigned.
- UDP-alpha;-D-glucose + quercetin 3-O-sophoroside -> H+ + UDP + quercetin 3-O-beta;-D-glucosyl-(1->2)-glucosyl-(1->2)-beta;-D-glucoside in the cytosol. quercetin 3-glycoside 2"-glucosyltransferase, no gene assigned.
- UDP-alpha;-D-glucose + 2,5,7-trihydroxyflavanone dibenzoylmethane tautomer -> 2 H+ + UDP + 8C-glucosyl-2,5,7-trihydroxyflavanone in the cytosol. 2,5,7-trihydroxyflavanone dibenzoylmethane tautomer 8C-glucosyltransferase, encoded by GLYMA.16G212000 or GLYMA.09G162400.
- H+ + 8C-glucosyl-2,5,7-trihydroxyflavanone -> H2O + 8C-hexosyl chrysin in the cytosol. 2,5,7-trihydroxyflavanone 8C-glucoside dehydratase, no gene assigned.
- UDP-alpha;-D-glucose + 2,5,7-trihydroxyflavanone dibenzoylmethane tautomer -> H+ + UDP + 6C-glucosyl-2,5,7-trihydroxyflavanone in the cytosol. 2,5,7-trihydroxyflavanone dibenzoylmethane tautomer 6C-glucosyltransferase, encoded by GLYMA.16G212000 or GLYMA.09G162400.
- 6C-glucosyl-2,5,7-trihydroxyflavanone -> H+ + H2O + 6C-hexosyl chrysin in the cytosol. 2,5,7-trihydroxyflavanone 6C-glucoside dehydratase, no gene assigned.
- UDP-alpha;-D-glucose + wogonin -> H+ + UDP + wogonin 7-O-beta;-D-glucoside in the cytosol. wogonin 7-O-glucosyltransferase, no gene assigned.
- UDP-alpha;-D-glucose + indolylmethylthiohydroximate -> UDP + indolylmethyl-desulfoglucosinolate in the cytosol. RXN-1442, encoded by GLYMA.01G036000 or GLYMA.02G029900.
- UDP-alpha;-D-glucose + 7-deoxyloganetin -> H+ + UDP + 7-deoxyloganin in the cytosol. RXN-15236, encoded by GLYMA.13G196400 or GLYMA.14G151500 or GLYMA.08G178300 or GLYMA.14G175400 or GLYMA.15G234700 or GLYMA.19G036100 or GLYMA.19G028000 or GLYMA.04G100500 or GLYMA.20G057500 or GLYMA.13G029500 or GLYMA.19G035800 or GLYMA.12G149400 or GLYMA.U025200 or GLYMA.14G175800 or GLYMA.13G051800 or GLYMA.14G175000 or GLYMA.04G188100 or GLYMA.15G054400 or GLYMA.19G038500 or GLYMA.18G265900 or GLYMA.06G241400 or GLYMA.19G036000 or GLYMA.08G244700 or GLYMA.18G266000 or GLYMA.14G198000 or GLYMA.06G102300 or GLYMA.01G033100 or GLYMA.15G051300 or GLYMA.13G029900 or GLYMA.15G054300 or GLYMA.13G090300 or GLYMA.15G054500 or GLYMA.08G178200 or GLYMA.14G175100 or GLYMA.02G194600 or GLYMA.13G058000 or GLYMA.03G091400 or GLYMA.08G243700.
- UDP-alpha;-D-glucose + (+)-secoisolariciresinol -> H+ + UDP + (+)-secoisolariciresinol monoglucoside in the cytosol. (+)-secoisolariciresinol glucosyltransferase, encoded by GLYMA.19G025100 or GLYMA.13G061500 or GLYMA.13G173900 or GLYMA.13G061600 or GLYMA.19G025200 or GLYMA.18G247100.
- UDP-alpha;-D-glucose + (+)-secoisolariciresinol monoglucoside -> H+ + UDP + (+)-secoisolariciresinol diglucoside in the cytosol. (+)-secoisolariciresinol monoglucoside glucosyltransferase, encoded by GLYMA.19G025100 or GLYMA.13G061500 or GLYMA.13G173900 or GLYMA.13G061600 or GLYMA.19G025200 or GLYMA.18G247100.
- UDP-alpha;-D-glucose + 4-methylthiobutylhydroximate -> H+ + UDP + 3-methylthiopropyl-desulfoglucosinolate in the cytosol. RXN-2208, encoded by GLYMA.01G036000 or GLYMA.02G029900.
- UDP-alpha;-D-glucose + trans-zeatin -> H+ + UDP + trans-zeatin-7-N-glucoside in the cytosol. RXN-4721, encoded by GLYMA.11G225600 or GLYMA.11G225500.
- UDP-alpha;-D-glucose + trans-zeatin -> H+ + UDP + trans-zeatin-9-N-glucoside in the cytosol. RXN-4722, encoded by GLYMA.11G225600 or GLYMA.11G225500.
- UDP-alpha;-D-glucose + trans-zeatin -> H+ + UDP + trans-zeatin-O-glucoside in the cytosol. RXN-4723, encoded by GLYMA.10G108400 or GLYMA.10G107900 or GLYMA.02G184200 or GLYMA.02G186000 or GLYMA.19G187200 or GLYMA.19G136700 or GLYMA.19G029300 or GLYMA.19G187600 or GLYMA.03G187000 or GLYMA.19G029500 or GLYMA.03G186900 or GLYMA.10G062200 or GLYMA.01G085400 or GLYMA.01G085700 or GLYMA.19G029700 or GLYMA.13G056600 or GLYMA.03G187500 or GLYMA.13G056800 or GLYMA.01G085800 or GLYMA.14G002500 or GLYMA.03G134500 or GLYMA.01G085600 or GLYMA.03G187700.
- UDP-alpha;-D-glucose + trans-zeatin-O-glucoside -> H+ + UDP + trans-zeatin-O-glucoside-7-N-glucoside in the cytosol. RXN-4736, encoded by GLYMA.11G225600 or GLYMA.11G225500.
- UDP-alpha;-D-glucose + dihydrozeatin -> H+ + UDP + dihydrozeatin-7-N-glucose in the cytosol. RXN-4724, no gene assigned.
- UDP-alpha;-D-glucose + dihydrozeatin -> H+ + UDP + dihydrozeatin-9-N-glucoside in the cytosol. RXN-4725, encoded by GLYMA.11G225600 or GLYMA.11G225500.
- UDP-alpha;-D-glucose + dihydrozeatin-9-N-glucoside -> H+ + UDP + dihydrozeatin-9-N-glucoside-O-glucoside in the cytosol. RXN-4737, encoded by GLYMA.19G187200 or GLYMA.19G029300 or GLYMA.19G187600 or GLYMA.03G187000 or GLYMA.19G029500 or GLYMA.03G186900 or GLYMA.10G062200 or GLYMA.01G085400 or GLYMA.01G085700 or GLYMA.19G029700 or GLYMA.13G056600 or GLYMA.03G187500 or GLYMA.13G056800 or GLYMA.01G085800 or GLYMA.14G002500 or GLYMA.01G085600 or GLYMA.03G187700.
- UDP-alpha;-D-glucose + dihydrozeatin -> H+ + UDP + dihydrozeatin-O-glucoside in the cytosol. RXN-4726, encoded by GLYMA.19G187200 or GLYMA.19G029300 or GLYMA.19G187600 or GLYMA.03G187000 or GLYMA.19G029500 or GLYMA.03G186900 or GLYMA.10G062200 or GLYMA.01G085400 or GLYMA.01G085700 or GLYMA.19G029700 or GLYMA.13G056600 or GLYMA.03G187500 or GLYMA.13G056800 or GLYMA.01G085800 or GLYMA.14G002500 or GLYMA.01G085600 or GLYMA.03G187700.
- UDP-alpha;-D-glucose + N6-dimethylallyladenine -> H+ + UDP + isopentenyladenine-7-N-glucoside in the cytosol. RXN-4727, encoded by GLYMA.11G225600 or GLYMA.11G225500.
- UDP-alpha;-D-glucose + N6-dimethylallyladenine -> H+ + UDP + isopentenyladenine-9-N-glucoside in the cytosol. RXN-4728, encoded by GLYMA.11G225600 or GLYMA.11G225500.
- UDP-alpha;-D-glucose + benzyladenine -> H+ + UDP + benzyladenine-7-N-glucoside in the cytosol. RXN-4729, encoded by GLYMA.11G225600 or GLYMA.11G225500.
- UDP-alpha;-D-glucose + benzyladenine -> H+ + UDP + benzyladenine-9-N-glucoside in the cytosol. RXN-4730, encoded by GLYMA.11G225600 or GLYMA.11G225500.
- UDP-alpha;-D-glucose + kinetin -> H+ + UDP + kinetin-7-N-glucoside in the cytosol. RXN-4731, encoded by GLYMA.11G225600 or GLYMA.11G225500.
- UDP-alpha;-D-glucose + kinetin -> H+ + UDP + kinetin-9-N-glucoside in the cytosol. RXN-4732, encoded by GLYMA.11G225600 or GLYMA.11G225500.
- UDP-alpha;-D-glucose + cis-zeatin -> H+ + UDP + cis-zeatin-7-N-glucoside in the cytosol. RXN-4733, encoded by GLYMA.11G225600 or GLYMA.11G225500.
- UDP-alpha;-D-glucose + cis-zeatin -> H+ + UDP + cis-zeatin-9-N-glucoside in the cytosol. RXN-4734, encoded by GLYMA.11G225600 or GLYMA.11G225500.
- UDP-alpha;-D-glucose + cis-zeatin -> H+ + UDP + cis-zeatin-O-glucoside in the cytosol. RXN-4735, encoded by GLYMA.19G187400 or GLYMA.18G274400 or GLYMA.03G187200 or GLYMA.19G187700 or GLYMA.10G062600 or GLYMA.19G187000 or GLYMA.03G187400 or GLYMA.19G187500 or GLYMA.19G187100 or GLYMA.10G062300 or GLYMA.19G187200 or GLYMA.16G073900 or GLYMA.19G029300 or GLYMA.19G187600 or GLYMA.03G187000 or GLYMA.19G029500 or GLYMA.03G186900 or GLYMA.10G062200 or GLYMA.01G085400 or GLYMA.01G085700 or GLYMA.19G029700 or GLYMA.13G056600 or GLYMA.03G187500 or GLYMA.13G056800 or GLYMA.01G085800 or GLYMA.14G002500 or GLYMA.01G085600 or GLYMA.03G187700.
- alpha;-D-glucose 1-phosphate <-> beta;-D-glucose 1-phosphate in the cytosol. RXN-10639, no gene assigned.
- beta;-D-glucose 1-phosphate -> beta;-D-glucose 6-phosphate in the cytosol. BETA-PHOSPHOGLUCOMUTASE-RXN, no gene assigned.
- alpha;-D-glucose 1-phosphate <-> D-glucopyranose 6-phosphate in the cytosol. RXN66-532, encoded by GLYMA.03G042000 or GLYMA.05G237000 or GLYMA.08G044100 or GLYMA.20G018000 or GLYMA.10G210700 or GLYMA.20G179900 or GLYMA.03G046100 or GLYMA.10G241000 or GLYMA.20G153600.
- D-glucopyranose 6-phosphate -> 1D-myo-inositol 3-monophosphate in the cytosol. MYO-INOSITOL-1-PHOSPHATE-SYNTHASE-RXN, encoded by GLYMA.18G018600 or GLYMA.05G180600 or GLYMA.08G138200 or GLYMA.11G238800.
- D-glucopyranose 6-phosphate -> beta;-D-fructofuranose 6-phosphate in the cytosol. RXN-13720, encoded by GLYMA.06G093100 or GLYMA.04G032600 or GLYMA.02G212600 or GLYMA.04G092400 or GLYMA.14G180500 or GLYMA.19G017200 or GLYMA.06G094300 or GLYMA.06G032500.
- H+ + UTP + alpha;-D-galactose 1-phosphate -> UDP-alpha;-D-galactose + diphosphate in the cytosol. UTPHEXPURIDYLYLTRANS-RXN, encoded by GLYMA.16G153300 or GLYMA.06G118100 or GLYMA.04G245100.
- UDP-alpha;-D-glucose + cyanidin -> UDP + cyanidin-3-O-beta;-D-glucoside in the cytosol. RXN1F-775, no gene assigned.
- UDP-alpha;-D-xylose + cyanidin-3-O-beta;-D-glucoside -> UDP + cyanidin 3-O-[2"-O-(xylosyl) glucoside in the cytosol. cyanidin 3-O-glucoside 2-O"-xylosyltransferase, encoded by GLYMA.06G235000.
- UDP-alpha;-D-glucose + cyanidin-3-O-beta;-D-glucoside -> H+ + UDP + cyanidin 3,5-di-O-beta;-D-glucoside in the cytosol. RXN-8169, no gene assigned.
- UDP-alpha;-D-glucose + cyanidin-3-O-beta;-D-glucoside -> H+ + UDP + cyanidin 3-O-sophoroside in the cytosol. RXN-8176, encoded by GLYMA.12G131900 or GLYMA.12G132500 or GLYMA.13G289100 or GLYMA.13G289200 or GLYMA.12G120200 or GLYMA.12G212700 or GLYMA.18G085800 or GLYMA.12G212600 or GLYMA.13G254700 or GLYMA.06G285700 or GLYMA.13G289000 or GLYMA.08G332500.
- H+ + 2 NADPH + 2 oxygen + (+)-dihydrokaempferol -> 2 NADP+ + 2 H2O + dihydromyricetin in the cytosol. (+)-dihydrokaempferol 3',5'-hydroxylase, no gene assigned.
- NADP+ + (S)-malate -> NADPH + CO2 + pyruvate in the cytosol. MALIC-NADP-RXN, encoded by GLYMA.18G124100 or GLYMA.05G227400 or GLYMA.01G008500 or GLYMA.08G201200 or GLYMA.08G034300 or GLYMA.16G077800 or GLYMA.04G086300 or GLYMA.13G354900 or GLYMA.06G087800 or GLYMA.15G204400 or GLYMA.07G015700 or GLYMA.18G261800 or GLYMA.15G241700 or GLYMA.15G019300.
- (S)-malate + UDP-N-acetyl-alpha;-D-glucosamine -> H+ + UDP + malyl-N-acetyl-D-glucosamine in the cytosol. RXN8J2-1, encoded by GLYMA.08G207600 or GLYMA.15G013400 or GLYMA.13G360500 or GLYMA.16G106900 or GLYMA.07G034500.
- NAD + (S)-malate -> H+ + NADH + Oxaloacetate in the cytosol. RXN_13408_c, encoded by GLYMA.08G063800 or GLYMA.11G043900 or GLYMA.07G185400 or GLYMA.17G100600 or GLYMA.05G026300.
- H+ + homogentisate + phytyl diphosphate -> CO2 + diphosphate + 2-methyl-6-phytyl-1,4-benzoquinol in the cytosol. RXN-2541, encoded by GLYMA.13G097800 or GLYMA.17G061900.
- 2-methyl-6-phytyl-1,4-benzoquinol -> delta;-tocopherol in the cytosol. RXN-2561, encoded by GLYMA.04G082500 or GLYMA.06G084100 or GLYMA.04G082300.
- H+ + all-trans-nonaprenyl diphosphate + homogentisate -> CO2 + diphosphate + 2-methyl-6-all-trans-nonaprenyl-1,4-benzoquinol in the cytosol. RXN-2761, encoded by GLYMA.02G168000 or GLYMA.09G103500 or GLYMA.03G206500 or GLYMA.18G141100 or GLYMA.19G204100 or GLYMA.02G168400.
- H+ + H2O + (S)-1-pyrroline-5-carboxylate <-> L-GLUTAMATE GAMMA-SEMIALDEHYDE c in the cytosol. SPONTPRO-RXN, no gene assigned.
- NAD + H2O + L-saccharopine -> H+ + NADH + L-glutamate + (S)-2-amino-6-oxohexanoate in the cytosol. 1.5.1.9-RXN, encoded by GLYMA.13G115500 or GLYMA.17G044300.
- NAD + H2O + (S)-2-amino-6-oxohexanoate -> 2 H+ + NADH + CPD-468_c in the cytosol. ALLYSINE_DEHYDROG_RXN_c, no gene assigned.
- (S)-2-amino-6-oxohexanoate <-> H+ + H2O + (S)-2,3,4,5-tetrahydropiperidine-2-carboxylate in the cytosol. RXN-8173, no gene assigned.
- H2O + ATP + UTP + L-glutamine -> 2 H+ + L-glutamate + phosphate + ADP + CTP in the cytosol. CTPSYN-RXN, encoded by GLYMA.15G266600 or GLYMA.02G014200 or GLYMA.15G217500 or GLYMA.16G096500 or GLYMA.08G232600 or GLYMA.08G161000 or GLYMA.10G014900 or GLYMA.08G264800.
- H+ + phosphoryl-ethanolamine + CTP -> diphosphate + CDP-ethanolamine in the cytosol. 2.7.7.14-RXN, encoded by GLYMA.18G220000 or GLYMA.09G270100 or GLYMA.08G028200 or GLYMA.05G221700.
- ATP + CDP <-> ADP + CTP in the cytosol. CDPKIN-RXN, encoded by GLYMA.05G045200 or GLYMA.07G115900 or GLYMA.03G109500 or GLYMA.17G127400.
- CTP + a dolichol -> H+ + CDP + a dolichyl phosphate in the cytosol. DOLICHOL-KINASE-RXN, encoded by GLYMA.12G177300 or GLYMA.13G323400.
- ATP + CMP <-> ADP + CDP in the cytosol. Deoxycytidylate kinase, encoded by GLYMA.03G102700 or GLYMA.07G121000.
- H2O + CDP -> H+ + phosphate + CMP in the cytosol. RXN-12198, no gene assigned.
- CTP + (2E,6E)-farnesol -> H+ + CDP + 2-trans,-6-trans-farnesyl monophosphate in the cytosol. RXN-11625, encoded by GLYMA.18G059900.
- CTP + 2-trans,-6-trans-farnesyl monophosphate -> (2E,6E)-farnesyl diphosphate + CDP in the cytosol. RXN-11626, no gene assigned.
- (2E,6E)-farnesyl diphosphate -> diphosphate + (+)-germacrene A in the cytosol. RXN-11527, no gene assigned.
- H+ + NADPH + oxygen + (+)-germacrene A -> NADP+ + H2O + germacra-1(10),4,11(13)-trien-12-ol in the cytosol. RXN-8962, encoded by GLYMA.07G089800.
- 2 NADP+ + H2O + germacra-1(10),4,11(13)-trien-12-ol -> 3 H+ + 2 NADPH + germacra-1(10),4,11(13)-trien-12-oate in the cytosol. RXN-12449, encoded by GLYMA.07G089800.
- H+ + NADPH + oxygen + germacra-1(10),4,11(13)-trien-12-oate -> NADP+ + H2O + 6alpha;-hydroxy-germacra-1(10),4,11(13)-trien-12-oate in the cytosol. germacrene A acid 6-hydroxylase, encoded by GLYMA.17G125300 or GLYMA.09G186000 or GLYMA.07G089900 or GLYMA.05G042800 or GLYMA.03G031300 or GLYMA.08G040600.
- H+ + 6alpha;-hydroxy-germacra-1(10),4,11(13)-trien-12-oate -> H2O + (+)-costunolide in the cytosol. RXN-15459, no gene assigned.
- H+ + NADPH + oxygen + (+)-costunolide -> NADP+ + H2O + parthenolide in the cytosol. parthenolide synthase, no gene assigned.
- H+ + NADPH + oxygen + parthenolide -> NADP+ + H2O + 3beta;-hydroxyparthenolide in the cytosol. parthenolide 3-hydroxylase, encoded by GLYMA.07G194400 or GLYMA.07G194300 or GLYMA.16G195600 or GLYMA.09G142200 or GLYMA.09G142900 or GLYMA.09G260900 or GLYMA.16G195500 or GLYMA.13G181900 or GLYMA.09G142500.
- H+ + NADPH + oxygen + (+)-costunolide -> NADP+ + H2O + 3beta;-hydroxycostunolide in the cytosol. costunolide 3-hydroxylase, encoded by GLYMA.07G194400 or GLYMA.07G194300 or GLYMA.16G195600 or GLYMA.09G142200 or GLYMA.09G142900 or GLYMA.09G260900 or GLYMA.16G195500 or GLYMA.13G181900 or GLYMA.09G142500.
- H+ + NADPH + oxygen + germacra-1(10),4,11(13)-trien-12-oate -> NADP+ + H2O + 8beta;-hydroxy-germacra-1(10),4,11(13)-trien-12-oate in the cytosol. germacrene A acid 8-hydroxylase, no gene assigned.
- 2 H+ + NADPH + oxygen + germacra-1(10),4,11(13)-trien-12-oate -> NADP+ + 2 H2O + (+)-costunolide in the cytosol. RXN-8971, encoded by GLYMA.17G125300 or GLYMA.09G186000 or GLYMA.06G176100 or GLYMA.04G110400 or GLYMA.07G089900 or GLYMA.05G042800 or GLYMA.09G142300 or GLYMA.05G042500 or GLYMA.17G125400 or GLYMA.05G042600 or GLYMA.06G176200 or GLYMA.03G031300 or GLYMA.08G040600.
- NADP+ + germacra-1(10),4,11(13)-trien-12-ol -> H+ + NADPH + germacra-1(10),4,11(13)-trien-12-al in the cytosol. germacrene A alcohol dehydrogenase, encoded by GLYMA.07G089800.
- NADP+ + H2O + germacra-1(10),4,11(13)-trien-12-al -> 2 H+ + NADPH + germacra-1(10),4,11(13)-trien-12-oate in the cytosol. germacrene A alcohol dehydrogenase, encoded by GLYMA.07G089800.
- H2O + (2E,6E)-farnesyl diphosphate -> diphosphate + (3R,6E)-nerolidol in the cytosol. RXN-11575, no gene assigned.
- H+ + NADPH + oxygen + (3R,6E)-nerolidol -> NADP+ + 2 H2O + (3E)-4,8-dimethylnona-1,3,7-triene + but-1-en-3-one in the cytosol. RXN-8619, no gene assigned.
- H+ + NADPH + but-1-en-3-one -> NADP+ + butan-2-one in the cytosol. RXN-12293, no gene assigned.
- H+ + NADPH + 2 (2E,6E)-farnesyl diphosphate -> NADP+ + 2 diphosphate + squalene in the cytosol. RXN-13162, encoded by GLYMA.05G113900 or GLYMA.11G112000 or GLYMA.12G038200.
- NAD + diphosphate + squalene -> H+ + NADH + presqualene diphosphate in the cytosol. squalene synthase, encoded by GLYMA.05G113900 or GLYMA.11G112000 or GLYMA.12G038200.
- H+ + NADPH + oxygen + squalene -> NADP+ + H2O + (3S)-2,3-epoxy-2,3-dihydrosqualene in the cytosol. SQUALENE-MONOOXYGENASE-RXN, encoded by GLYMA.14G090400 or GLYMA.U038300 or GLYMA.15G061800 or GLYMA.13G253100 or GLYMA.04G048300 or GLYMA.04G048200 or GLYMA.07G185500 or GLYMA.04G048500 or GLYMA.06G049500 or GLYMA.08G063700 or GLYMA.18G118100.
- (3S)-2,3-epoxy-2,3-dihydrosqualene <-> cycloartenol in the cytosol. CYCLOARTENOL-SYNTHASE-RXN, encoded by GLYMA.01G001500 or GLYMA.15G223600 or GLYMA.01G001300.
- (3S)-2,3-epoxy-2,3-dihydrosqualene <-> lupeol in the cytosol. lupeol synthase, encoded by GLYMA.08G027000 or GLYMA.20G192700.
- H+ + NADPH + oxygen + lupeol -> NADP+ + H2O + betulin in the cytosol. lupeol 28-monooxygenase, encoded by GLYMA.05G170400 or GLYMA.05G166900 or GLYMA.08G026900 or GLYMA.08G243600 or GLYMA.05G220500 or GLYMA.08G128600.
- H+ + NADPH + oxygen + betulin -> NADP+ + 2 H2O + betulinic aldehyde in the cytosol. betulin dehydrogenase, encoded by GLYMA.05G170400 or GLYMA.05G166900 or GLYMA.08G026900 or GLYMA.08G243600 or GLYMA.05G220500 or GLYMA.08G128600.
- H+ + NADPH + oxygen + betulinic aldehyde -> NADP+ + H2O + betulinate in the cytosol. betulinic aldehyde 28-monooxygenase, encoded by GLYMA.05G170400 or GLYMA.05G166900 or GLYMA.08G026900 or GLYMA.08G243600 or GLYMA.05G220500 or GLYMA.08G128600.
- 3 H+ + 3 NADPH + 3 oxygen + lupeol -> 3 NADP+ + 4 H2O + betulinate in the cytosol. lupeol 28-oxidase, encoded by GLYMA.08G026900 or GLYMA.08G243600 or GLYMA.05G220500 or GLYMA.08G128600.
- (3S)-2,3-epoxy-2,3-dihydrosqualene <-> beta;-amyrin in the cytosol. RXN-7570, encoded by GLYMA.07G001300 or GLYMA.15G101800 or GLYMA.08G225800 or GLYMA.03G121500 or GLYMA.03G121300 or GLYMA.15G065600 or GLYMA.03G121600 or GLYMA.09G109500.
- 2 H+ + 2 NADPH + 2 oxygen + beta;-amyrin -> 2 NADP+ + 3 H2O + 11-oxo-beta;-amyrin in the cytosol. RXN-12680, encoded by GLYMA.01G199800.
- H+ + NADPH + oxygen + 11-oxo-beta;-amyrin -> NADP+ + H2O + 30-hydroxy-11-oxo-beta;-amyrin in the cytosol. 11-oxo-beta;-amyrin 30-monooxygenase, encoded by GLYMA.13G261700 or GLYMA.15G243300 or GLYMA.13G261800 or GLYMA.15G244300 or GLYMA.15G243400 or GLYMA.13G262000 or GLYMA.15G245100 or GLYMA.06G227400 or GLYMA.03G226800 or GLYMA.08G238100 or GLYMA.06G227300 or GLYMA.06G238500 or GLYMA.13G277100 or GLYMA.13G262100 or GLYMA.15G245000 or GLYMA.15G245300 or GLYMA.15G244200 or GLYMA.15G243200 or GLYMA.09G102200.
- H+ + NADPH + oxygen + 30-hydroxy-11-oxo-beta;-amyrin -> NADP+ + 2 H2O + glycyrrhetaldehyde in the cytosol. 30-hydroxy-11-oxo-beta;-amyrin dehydrogenase, encoded by GLYMA.13G261700 or GLYMA.15G243300 or GLYMA.13G261800 or GLYMA.15G244300 or GLYMA.15G243400 or GLYMA.13G262000 or GLYMA.15G245100 or GLYMA.06G227400 or GLYMA.03G226800 or GLYMA.08G238100 or GLYMA.06G227300 or GLYMA.06G238500 or GLYMA.13G277100 or GLYMA.13G262100 or GLYMA.15G245000 or GLYMA.15G245300 or GLYMA.15G244200 or GLYMA.15G243200 or GLYMA.09G102200.
- NADPH + oxygen + glycyrrhetaldehyde -> NADP+ + H2O + glycyrrhetinate in the cytosol. glycyrrhetaldehyde 30-monooxygenase, encoded by GLYMA.13G261700 or GLYMA.15G243300 or GLYMA.13G261800 or GLYMA.15G244300 or GLYMA.15G243400 or GLYMA.13G262000 or GLYMA.15G245100 or GLYMA.06G227400 or GLYMA.03G226800 or GLYMA.08G238100 or GLYMA.06G227300 or GLYMA.06G238500 or GLYMA.13G277100 or GLYMA.13G262100 or GLYMA.15G245000 or GLYMA.15G245300 or GLYMA.15G244200 or GLYMA.15G243200 or GLYMA.09G102200.
- 2 H+ + 3 NADPH + 3 oxygen + 11-oxo-beta;-amyrin -> 3 NADP+ + 4 H2O + glycyrrhetinate in the cytosol. 11-oxo-beta;-amyrin 30-oxidase, encoded by GLYMA.13G261700 or GLYMA.15G243300 or GLYMA.13G261800 or GLYMA.15G244300 or GLYMA.15G243400 or GLYMA.13G262000 or GLYMA.15G245100 or GLYMA.06G227400 or GLYMA.03G226800 or GLYMA.08G238100 or GLYMA.06G227300 or GLYMA.06G238500 or GLYMA.13G277100 or GLYMA.13G262100 or GLYMA.15G245000 or GLYMA.15G245300 or GLYMA.15G244200 or GLYMA.15G243200 or GLYMA.09G102200.
- H+ + NADPH + oxygen + beta;-amyrin -> NADP+ + H2O + 11alpha;-hydroxy-beta;-amyrin in the cytosol. beta;-amyrin monooxygenase, encoded by GLYMA.01G199800.
- H+ + NADPH + oxygen + 11alpha;-hydroxy-beta;-amyrin -> NADP+ + 2 H2O + 11-oxo-beta;-amyrin in the cytosol. 11alpha;-hydroxy-beta;-amyrin dehydrogenase, encoded by GLYMA.01G199800.
- H+ + NADPH + oxygen + beta;-amyrin -> NADP+ + H2O + erythrodiol in the cytosol. beta;-amyrin 28-monooxygenase, encoded by GLYMA.05G170400 or GLYMA.08G125000 or GLYMA.08G125100 or GLYMA.05G166900 or GLYMA.08G026900 or GLYMA.08G243600 or GLYMA.05G220500 or GLYMA.08G128600 or GLYMA.18G265600.
- H+ + NADPH + oxygen + erythrodiol -> NADP+ + 2 H2O + oleanolic aldehyde in the cytosol. erythrodiol dehydrogenase, encoded by GLYMA.05G170400 or GLYMA.08G125000 or GLYMA.08G125100 or GLYMA.05G166900 or GLYMA.08G026900 or GLYMA.08G243600 or GLYMA.05G220500 or GLYMA.08G128600 or GLYMA.18G265600.
- NADPH + oxygen + oleanolic aldehyde -> NADP+ + H2O + oleanolate in the cytosol. oleanolic aldehyde 28-monooxygenase, encoded by GLYMA.05G170400 or GLYMA.08G125000 or GLYMA.08G125100 or GLYMA.05G166900 or GLYMA.08G026900 or GLYMA.08G243600 or GLYMA.05G220500 or GLYMA.08G128600 or GLYMA.18G265600.
- 2 H+ + 3 NADPH + 3 oxygen + beta;-amyrin -> 3 NADP+ + 4 H2O + oleanolate in the cytosol. beta;-amyrin 28-oxidase, encoded by GLYMA.05G170400 or GLYMA.08G125000 or GLYMA.08G125100 or GLYMA.05G166900 or GLYMA.08G026900 or GLYMA.08G243600 or GLYMA.05G220500 or GLYMA.08G128600 or GLYMA.18G265600.
- H+ + NADPH + oxygen + beta;-amyrin -> NADP+ + H2O + sophoradiol in the cytosol. RXN-8083, no gene assigned.
- NADP+ + diphosphate + squalene -> H+ + NADPH + presqualene diphosphate in the cytosol. RXN66_281_NADP_c, encoded by GLYMA.05G113900 or GLYMA.11G112000 or GLYMA.12G038200.
- H+ + NADH + 2 (2E,6E)-farnesyl diphosphate -> NAD + 2 diphosphate + squalene in the cytosol. RXN-13162, encoded by GLYMA.05G113900 or GLYMA.11G112000 or GLYMA.12G038200.
- (2E,6E)-farnesyl diphosphate -> diphosphate + alpha;-copaene in the cytosol. RXN-8416, encoded by GLYMA.12G138800.
- (2E,6E)-farnesyl diphosphate -> diphosphate + (E)-beta;-farnesene in the cytosol. RXN-8422, encoded by GLYMA.12G179500.
- (2E,6E)-farnesyl diphosphate -> diphosphate + (E,E)-germacrene B in the cytosol. RXN-8553, no gene assigned.
- (2E,6E)-farnesyl diphosphate -> diphosphate + germacrene C in the cytosol. RXN-8561, no gene assigned.
- (2E,6E)-farnesyl diphosphate -> diphosphate + (-)-germacrene D in the cytosol. RXN-8562, encoded by GLYMA.12G216200 or GLYMA.13G285100 or GLYMA.U032900 or GLYMA.13G285200 or GLYMA.12G138600 or GLYMA.12G140600 or GLYMA.12G138100 or GLYMA.13G099100.
- (2E,6E)-farnesyl diphosphate -> diphosphate + (E,E)-alpha;-farnesene in the cytosol. RXN-8574, encoded by GLYMA.13G183600 or GLYMA.07G192800 or GLYMA.06G291800 or GLYMA.13G321100 or GLYMA.12G179500.
- H2O + (2E,6E)-farnesyl diphosphate -> diphosphate + (3S,6E)-nerolidol in the cytosol. RXN-8616, encoded by GLYMA.08G061600 or GLYMA.07G187700 or GLYMA.07G187600 or GLYMA.13G250400.
- H+ + NADPH + oxygen + (3S,6E)-nerolidol -> NADP+ + 2 H2O + (3E)-4,8-dimethylnona-1,3,7-triene + but-1-en-3-one in the cytosol. RXN-11911, no gene assigned.
- H2O + (2E,6E)-farnesyl diphosphate -> diphosphate + (1E,4S,5E,7R)-germacra-1(10),5-dien-11-ol in the cytosol. RXN-8648, encoded by GLYMA.13G099100 or GLYMA.12G140600 or GLYMA.12G138600 or GLYMA.12G138100 or GLYMA.13G285200.
- (2E,6E)-farnesyl diphosphate -> diphosphate + (Z,E)-alpha;-farnesene in the cytosol. RXN-8931, encoded by GLYMA.12G179500.
- (2E,6E)-farnesyl diphosphate -> diphosphate + (+)-germacrene D in the cytosol. RXN-8939, no gene assigned.
- (2E,6E)-farnesyl diphosphate + 5 DELTA3-ISOPENTENYL-PP_c -> 5 diphosphate + all-trans-octaprenyl diphosphate in the cytosol. RXN-8992, encoded by GLYMA.13G262200 or GLYMA.15G243100.
- (2E,6E)-farnesyl diphosphate + 4 DELTA3-ISOPENTENYL-PP_c -> 4 diphosphate + all-trans-heptaprenyl diphosphate in the cytosol. TRANS-HEXAPRENYLTRANSTRANSFERASE-RXN, encoded by GLYMA.02G226200 or GLYMA.14G193000 or GLYMA.14G193100 or GLYMA.13G262200 or GLYMA.15G243100.
- (2E,6E)-farnesyl diphosphate + 3 DELTA3-ISOPENTENYL-PP_c -> 3 diphosphate + all-trans-hexaprenyl diphosphate in the cytosol. TRANS-PENTAPRENYLTRANSFERASE-RXN, encoded by GLYMA.13G262200 or GLYMA.15G243100.
- 2 (2E,6E)-farnesyl diphosphate -> presqualene diphosphate + diphosphate in the cytosol. RXN_12263_c, encoded by GLYMA.11G112000 or GLYMA.12G038200 or GLYMA.05G113900 or GLYMA.11G112000 or GLYMA.12G038200.
- H2O + CTP -> H+ + phosphate + CDP in the cytosol. RXN-12195, encoded by GLYMA.01G158800.
- 2 H2O + CTP -> 2 H+ + 2 phosphate + CMP in the cytosol. RXN-12200, no gene assigned.
- CTP + phytol -> H+ + CDP + phytyl monophosphate in the cytosol. RXN-7683, encoded by GLYMA.10G200500 or GLYMA.20G190100.
- H2O + CTP -> H+ + diphosphate + CMP in the cytosol. RXN0-383, encoded by GLYMA.06G197800 or GLYMA.05G023900 or GLYMA.05G101400 or GLYMA.03G089400 or GLYMA.U013500.
- H+ + CTP + dipalmitoyl phosphatidate -> diphosphate + CDP-1,2-dipalmitoylglycerol in the cytosol. RXNQT-4386, encoded by GLYMA.11G161400 or GLYMA.18G055100.
- H+ + CTP + 1-18:1-2-18:1-phosphatidate -> diphosphate + CDP-1-18:1(9Z)-2-18:1(9Z)-glycerol in the cytosol. RXNQT-4387, encoded by GLYMA.11G161400 or GLYMA.18G055100.
- H2O + L-glutamine -> L-glutamate + ammonium in the cytosol. GLUTAMIN-RXN, encoded by GLYMA.13G328600 or GLYMA.15G045100 or GLYMA.03G128300 or GLYMA.19G130800 or GLYMA.16G089200 or GLYMA.20G025400 or GLYMA.09G131000 or GLYMA.20G057200 or GLYMA.04G171000 or GLYMA.01G116100 or GLYMA.01G112800 or GLYMA.05G188500 or GLYMA.13G225000 or GLYMA.11G171400 or GLYMA.06G150000 or GLYMA.15G087200 or GLYMA.03G060100 or GLYMA.11G240200 or GLYMA.04G216000 or GLYMA.20G148800 or GLYMA.18G017200 or GLYMA.11G170300 or GLYMA.18G061100 or GLYMA.14G195000 or GLYMA.02G228100.
- H2O + ATP + L-glutamine + XMP -> 2 H+ + L-glutamate + diphosphate + GMP + AMP in the cytosol. GMP-SYN-GLUT-RXN, encoded by GLYMA.08G015000 or GLYMA.05G208400.
- ATP + GMP -> ADP + GDP in the cytosol. GUANYL-KIN-RXN, encoded by GLYMA.08G237000 or GLYMA.19G141200 or GLYMA.10G100800 or GLYMA.13G210400 or GLYMA.03G138200 or GLYMA.02G182400 or GLYMA.15G102400.
- H2O + GMP -> phosphate + guanosine in the cytosol. GMP 5'-nucleotidase, encoded by GLYMA.17G250700 or GLYMA.06G031900.
- H+ + H2O + guanosine -> ammonium + xanthosine in the cytosol. GUANOSINE-DEAMINASE-RXN, no gene assigned.
- S-adenosyl-L-methionine + xanthosine -> H+ + S-adenosyl-L-homocysteine + 7-methylxanthosine in the cytosol. RXN-7596, encoded by GLYMA.09G254200 or GLYMA.09G253900 or GLYMA.04G010900 or GLYMA.18G238900 or GLYMA.03G042300 or GLYMA.18G239100 or GLYMA.18G239000 or GLYMA.09G254000.
- H2O + xanthosine -> D-ribofuranose + xanthine in the cytosol. RXN0-363, encoded by GLYMA.03G193800 or GLYMA.19G193700 or GLYMA.04G126900.
- phosphate + xanthosine -> alpha;-D-ribose-1-phosphate + xanthine in the cytosol. xanthosine phosphorylase, no gene assigned.
- ATP + guanosine -> H+ + ADP + GMP in the cytosol. GUANOSINEKIN-RXN, no gene assigned.
- H2O + guanosine -> D-ribofuranose + guanine in the cytosol. guanosine hydrolase, no gene assigned.
- H+ + H2O + guanine -> ammonium + xanthine in the cytosol. GUANINE-DEAMINASE-RXN, encoded by GLYMA.08G151200 or GLYMA.04G156500 or GLYMA.17G042400 or GLYMA.13G117500 or GLYMA.09G080100 or GLYMA.15G186100 or GLYMA.10G160200 or GLYMA.20G228200.
- 5-phospho-alpha;-D-ribose 1-diphosphate + guanine -> diphosphate + GMP in the cytosol. GUANPRIBOSYLTRAN-RXN, encoded by GLYMA.10G220400 or GLYMA.20G171100.
- phosphate + guanosine -> alpha;-D-ribose-1-phosphate + guanine in the cytosol. guanosine phosphorylase, no gene assigned.
- H2O + ATP + L-glutamine + nicotinate adenine dinucleotide -> NAD + H+ + L-glutamate + diphosphate + AMP in the cytosol. NAD-SYNTH-GLN-RXN, encoded by GLYMA.05G219500 or GLYMA.08G025800.
- hydrogen cyanide + 3-mercaptopyruvate -> H+ + pyruvate + thiocyanate in the cytosol. MERCAPYSTRANS-RXN, encoded by GLYMA.08G167100 or GLYMA.15G260300.
- hydrogen cyanide + thiosulfate -> 2 H+ + Sulfite + thiocyanate in the cytosol. THIOSULFATE-SULFURTRANSFERASE-RXN, encoded by GLYMA.02G047000 or GLYMA.11G082300 or GLYMA.16G126500 or GLYMA.01G161500 or GLYMA.08G167100 or GLYMA.15G260300.
- 2 H+ + H2O + urea -> CO2 + 2 ammonium in the cytosol. UREASE-RXN, encoded by GLYMA.08G103000 or GLYMA.11G248700 or GLYMA.05G146000.
- H2O + agmatine -> ammonium + N-carbamoylputrescine in the cytosol. AGMATINE-DEIMINASE-RXN, encoded by GLYMA.17G083400.
- 2 H+ + H2O + N-carbamoylputrescine -> CO2 + ammonium + putrescine in the cytosol. N-CARBAMOYLPUTRESCINE-AMIDASE-RXN, encoded by GLYMA.12G185700 or GLYMA.08G074800 or GLYMA.13G315800.
- H+ + ATP + L-arginine + tRNAarg -> diphosphate + AMP + L-arginyl-tRNAarg in the cytosol. ARGININE--TRNA-LIGASE-RXN, encoded by GLYMA.10G102900 or GLYMA.01G006400 or GLYMA.01G006100 or GLYMA.07G125400 or GLYMA.10G102800.
- L-arginyl-tRNAarg + Protein-polymerisation-cost_c + Protein-processing-cost_c + Protein-tranlocation-cost_c -> tRNAarg in the cytosol. pARG_biomass, no gene assigned.
- 2 H+ + 2 NADPH + 2 oxygen + 2 L-arginine -> 2 NADP+ + 2 H2O + 2 Nomega;-hydroxy-L-arginine in the cytosol. RXN-13564, encoded by GLYMA.19G133900 or GLYMA.11G101800 or GLYMA.03G132000 or GLYMA.09G224600 or GLYMA.12G012400.
- NADPH + 2 oxygen + 2 Nomega;-hydroxy-L-arginine -> H+ + NADP+ + 2 H2O + 2 L-citrulline + 2 nitric oxide in the cytosol. RXN-13565, encoded by GLYMA.19G133900 or GLYMA.11G101800 or GLYMA.03G132000 or GLYMA.09G224600 or GLYMA.12G012400.
- H+ + ATP + L-Tryptophan + TRP-tRNAs_c -> diphosphate + AMP + L-tryptophanyl-tRNAtrp in the cytosol. TRYPTOPHAN--TRNA-LIGASE-RXN, encoded by GLYMA.03G108900 or GLYMA.04G086500 or GLYMA.13G008200 or GLYMA.06G088000.
- Protein-polymerisation-cost_c + Protein-processing-cost_c + Protein-tranlocation-cost_c + L-tryptophanyl-tRNAtrp -> TRP-tRNAs_c in the cytosol. pTRP_biomass, no gene assigned.
- 2-oxoglutarate + L-Tryptophan -> L-glutamate + indole-3-pyruvate in the cytosol. TRYPTOPHAN-AMINOTRANSFERASE-RXN, encoded by GLYMA.17G086500 or GLYMA.02G037600 or GLYMA.06G179000 or GLYMA.05G040400 or GLYMA.04G186700 or GLYMA.01G027400.
- H2O + 1-O-methylsalicylate -> H+ + salicylate + methanol in the cytosol. RXNQT-4366, encoded by GLYMA.02G063300 or GLYMA.02G063400 or GLYMA.02G063500 or GLYMA.16G145200 or GLYMA.02G062900 or GLYMA.02G063100 or GLYMA.16G145100 or GLYMA.02G063000 or GLYMA.02G063200.
- NAD+ + coenzyme A + 2-OXOBUTANOATE_m -> NADH + CO2 + propanoyl-CoA in the mitochondrion. 1.2.7.1-Pyruvic-ferredoxin-oxidoredutase, no gene assigned.
- H+ + NADH + METHYLENE-THF_c -> NAD + 5-METHYL-THF_c in the cytosol. 1_5_1_20_RXN_c, encoded by GLYMA.06G325300 or GLYMA.04G256100.
- NADP+ + thiomorpholine-3-carboxylate -> 2 H+ + NADPH + 3,4-dehydrothiomorpholine-3-carboxylate in the cytosol. 1.5.1.25-RXN, encoded by GLYMA.20G163100 or GLYMA.10G230300.
- NAD + thiomorpholine-3-carboxylate -> 2 H+ + NADH + 3,4-dehydrothiomorpholine-3-carboxylate in the cytosol. 1.5.1.25-RXN, encoded by GLYMA.20G163100 or GLYMA.10G230300.
- oxygen + H2O + S-prenyl-L-cysteine -> hydrogen peroxide + L-cysteine + 3-methyl-2-butenal in the cytosol. 1.8.3.5-RXN, encoded by GLYMA.06G155700.
- H2O + methyl-2-alpha;-L-fucopyranosyl-beta;-D-galactoside -> methyl-beta;-D-galactoside + L-fucopyranose in the cytosol. 12-ALPHA-L-FUCOSIDASE-RXN, encoded by GLYMA.10G260800 or GLYMA.20G130400 or GLYMA.01G243600 or GLYMA.10G260900 or GLYMA.04G112000.
- L-fucopyranose + ATP -> H+ + ADP + beta;-L-fucose 1-phosphate in the cytosol. FUCOKINASE-RXN, encoded by GLYMA.19G257700 or GLYMA.03G259000.
- aldehydo-L-fucose <-> L-fucopyranose in the cytosol. RXN-14813, no gene assigned.
- H2O + 2-carboxy-D-arabinitol 1-phosphate -> 2-carboxy-D-arabinitol + phosphate in the cytosol. 2-CARBOXY-D-ARABINITOL-1-PHOSPHATASE-RXN, encoded by GLYMA.12G085900 or GLYMA.11G188800 or GLYMA.15G073900 or GLYMA.13G239400.
- H+ + NADH + oxygen + 2-hydroxybiphenyl -> NAD + H2O + biphenyl-2, 3-diol in the cytosol. 2-HYDROXYBIPHENYL-3-MONOOXYGENASE-RXN, encoded by GLYMA.11G248400 or GLYMA.18G008800.
- NAD+ + coenzyme A + 2K-ADIPATE_m -> NADH + CO2 + GLUTARYL-COA_m in the mitochondrion. 2_KETO_ADIPATE_DEHYDROG_RXN_m, no gene assigned.
- H+ + GLUTARYL-COA_m + FAD -> FADH2 + GLUTACONYL-COA_m in the mitochondrion. GLUTARYL_COA_DEHYDROG_RXN_m, no gene assigned.
- H+ + NADPH + oxygen + 2-octaprenylphenol -> NADP+ + H2O + 3-(all-trans-octaprenyl)benzene-1,2-diol in the cytosol. 2-OCTAPRENYLPHENOL-HYDROX-RXN, encoded by GLYMA.08G345200.
- ATP + D-myo-inositol (1,4,5)-trisphosphate -> H+ + ADP + D-myo-inositol (1,4,5,6)-tetrakisphosphate in the cytosol. inositol-polyphosphate multikinase, encoded by GLYMA.12G240900.
- ATP + D-myo-inositol (1,4,5,6)-tetrakisphosphate -> H+ + ADP + D-myo-inositol 1,3,4,5,6-pentakisphosphate in the cytosol. inositol-polyphosphate multikinase, encoded by GLYMA.12G240900.
- ATP + D-myo-inositol (1,4,5,6)-tetrakisphosphate -> H+ + ADP + D-myo-inositol (1,2,4,5,6)-pentakisphosphate in the cytosol. RXN-7182, encoded by GLYMA.04G030000 or GLYMA.14G072200 or GLYMA.06G030100.
- (2R,3S)-2,3-dimethylmalate -> pyruvate + propanoate in the cytosol. 23-DIMETHYLMALATE-LYASE-RXN, encoded by GLYMA.18G299700 or GLYMA.08G362200.
- coenzyme A + ATP + propanoate -> diphosphate + AMP + propanoyl-CoA in the cytosol. PROPIONATE--COA-LIGASE-RXN, no gene assigned.